Reactions with no subsystem in Achromobacter xylosoxidans
Subsystem of Achromobacter xylosoxidans GCA_008432465.1 (cristalzucsd/Achromobacter_xylosoxidans), a genome-scale metabolic model of Achromobacter xylosoxidans. It holds 19 reactions and 9 genes.

1. Superoxide dismutase (SPODMpp), EC 1.15.1.1
   2 H+ + 2 Superoxide anion → O2 + Hydrogen peroxide  (periplasm)
   Genes: G_QEQ23784__46__1 or G_QEQ23784__46__1 or G_QEQ24191__46__1 or G_QEQ26483__46__1

2. DsbC:glutathione thiotransferase (DSBCGT)
   Protein disulfide isomerase II (oxidized) + 2 Reduced glutathione → Protein disulfide isomerase II (reduced) + Oxidized glutathione  (periplasm)
   Genes: G_QEQ21224__46__1

3. Aminopeptidase (AMPEP42)
   H2O + L alanylglycine ⇌ L-Alanine + Glycine  (cytoplasm)

4. E. coli biomass objective function (iML1515) - core - with 75.37 GAM estimate (BIOMASS_core)
   0.000714625 10-Formyltetrahydrofolate [cytoplasm] + 0.000714625 Pyridoxal 5'-phosphate [cytoplasm] + 0.000492846 Two disacharide linked murein units, tripeptide crosslinked tetrapeptide (A2pm->D-ala) (middle of chain) [periplasm] + 0.192098 L-Threonine [cytoplasm] + 0.000714625 Reduced glutathione [cytoplasm] + 0.000714625 Thiamine diphosphate [cytoplasm] + 0.000255337 Nickel [cytoplasm] + 0.000546247 Manganese [cytoplasm] + 2.24322e-05 Molybdopterin guanine dinucleotide [cytoplasm] + 0.000714625 Siroheme [cytoplasm] + 0.279582 L-Serine [cytoplasm] + 0.176177 CTP [cytoplasm] + 0.000894083 Acetyl-CoA [cytoplasm] + 0.237993 L-Arginine [cytoplasm] + 0.315858 L-Aspartate [cytoplasm] + 0.00109567 Two linked disacharide tripeptide murein units (uncrosslinked, middle of chain) [periplasm] + 0.000714625 5-Methyltetrahydrofolate [cytoplasm] + 0.00586762 NAD+ [cytoplasm] + 0.00685773 Magnesium [cytoplasm] + 0.438244 L-Methionine [cytoplasm] + 0.010287 Ammonium [cytoplasm] + 0.000714625 Chorismate [cytoplasm] + 0.000269566 Zinc [cytoplasm] + 0.000714625 Ubiquinol-8 [cytoplasm] + 0.550902 L-Tyrosine [cytoplasm] + 0.0116256 L-Cysteine [cytoplasm] + 0.000714625 S-Adenosyl-L-methionine [cytoplasm] + 0.280834 L-Tryptophan [cytoplasm] + 0.111063 L-Lysine [cytoplasm] + 75.4606 ATP [cytoplasm] + 0.000714625 5,6,7,8-Tetrahydrofolate [cytoplasm] + 0.0197853 DTTP [cytoplasm] + 0.126409 Phosphatidylethanolamine (dihexadecanoyl, n-C16:0) [periplasm] + 0.0303372 Phosphatidylglycerol (dihexadecanoyl, n-C16:0) [periplasm] + 0.302691 Glycogen [cytoplasm] + 0.0417704 DCTP [cytoplasm] + 0.00842653 Cardiolipin (tetrahexadecanoyl, n-C16:0) [periplasm] + 0.000282021 Cardiolipin (tetraoctadec-11-enoyl, n-C18:1) [periplasm] + 0.00423127 Phosphatidylethanolamine (dioctadec-11-enoyl, n-C18:1) [periplasm] + 1.97629e-05 Co2+ [cytoplasm] + 0.0834495 UTP [cytoplasm] + 0.154303 Potassium [cytoplasm] + 0.00530832 Fe2+ [cytoplasm] + 0.0197611 DATP [cytoplasm] + 0.00143246 NADP+ [cytoplasm] + 0.169985 L-Glutamate [cytoplasm] + 0.385286 L-Isoleucine [cytoplasm] + 0.000714625 Heme O [cytoplasm] + 0.00438347 Two linked disacharide tetrapeptide murein units (uncrosslinked, middle of chain) [periplasm] + 0.0839953 L-Glutamine [cytoplasm] + 0.00101551 Phosphatidylglycerol (dioctadec-11-enoyl, n-C18:1) [periplasm] + 0.00617235 Iron (Fe3+) [cytoplasm] + 2.24322e-05 Molybdopterin cytosine dinucleotide [cytoplasm] + 0.166992 L-Alanine [cytoplasm] + 0.537977 L-Phenylalanine [cytoplasm] + 0.000714625 5,10-Methylenetetrahydrofolate [cytoplasm] + 0.000560476 Copper [cytoplasm] + 0.000176253 Undecaprenyl diphosphate [cytoplasm] + 0.0152015 KDO(2)-lipid IV(A) [extracellular] + 70.457 H2O [cytoplasm] + 0.00411464 Calcium [cytoplasm] + 0.0813022 Glycine [cytoplasm] + 9.93425e-05 Malonyl CoA [cytoplasm] + 0.00443805 Two disacharide linked murein units, tetrapeptide corsslinked tetrapeptide (A2pm->D-ala) (middle of chain) [periplasm] + 0.00411464 Chloride [cytoplasm] + 0.00802618 Phosphatidylethanolamine (dihexadec-9enoyl, n-C16:1) [periplasm] + 0.00822014 L-Histidine [cytoplasm] + 2.05534e-05 [2Fe-2S] iron-sulfur cluster [cytoplasm] + 0.000714625 Riboflavin [cytoplasm] + 0.00192628 Phosphatidylglycerol (dihexadec-9-enoyl, n-C16:1) [periplasm] + 0.00342926 Sulfate [cytoplasm] + 0.106617 Putrescine [cytoplasm] + 0.17603 GTP [cytoplasm] + 6.4092e-06 Biotin [cytoplasm] + 0.000714625 Protoheme [cytoplasm] + 0.00107354 NADPH [cytoplasm] + 0.241178 L-Valine [cytoplasm] + 0.319096 L-Proline [cytoplasm] + 5.53361e-06 Molybdate [cytoplasm] + 0.000205534 [4Fe-4S] iron-sulfur cluster [cytoplasm] + 0.000144207 NADH [cytoplasm] + 0.00184585 CoA [cytoplasm] + 0.192098 L-Asparagine [cytoplasm] + 0.315858 L-Leucine [cytoplasm] + 0.00054824 Three disacharide linked murein units (tetrapeptide crosslinked tetrapeptide (A2pm->D-ala) & tetrapeptide corsslinked tetrapeptide (A2pm->D-ala)) (middle of chain) [periplasm] + 0.0417354 DGTP [cytoplasm] + 0.000714625 FAD [cytoplasm] + 0.000314051 Succinyl-CoA [cytoplasm] + 0.000535079 Cardiolipin (tetrahexadec-9-enoyl, n-C16:1) [periplasm] → 75.3772 H+ [cytoplasm] + 75.3772 ADP [cytoplasm] + 75.3741 Phosphate [cytoplasm] + 0.642056 Diphosphate [cytoplasm]

5. Aminopeptidase (AMPEP122)
   H2O + Ala Gln ⇌ L-Glutamine + L-Alanine  (cytoplasm)

6. Aminopeptidase (AMPEP52)
   H2O + Ala L glu L ⇌ L-Glutamate + L-Alanine  (cytoplasm)

7. Aminopeptidase (AMPEP72)
   H2O + Ala His ⇌ L-Alanine + L-Histidine  (cytoplasm)

8. Aminopeptidase (AMPEP62)
   H2O + Ala Leu ⇌ L-Alanine + L-Leucine  (cytoplasm)

9. Aminopeptidase (AMPEP22)
   H2O + Ala L Thr L ⇌ L-Threonine + L-Alanine  (cytoplasm)

10. Aminopeptidase (AMPEP142)
   H2O + Met L ala L ⇌ L-Methionine + L-Alanine  (cytoplasm)

11. E. coli biomass objective function (iML1515) - WT - with 75.37 GAM estimate (BIOMASS_WT)
   0.000223 10-Formyltetrahydrofolate [cytoplasm] + 0.000223 Pyridoxal 5'-phosphate [cytoplasm] + 0.000605 Two disacharide linked murein units, tripeptide crosslinked tetrapeptide (A2pm->D-ala) (middle of chain) [periplasm] + 0.246506 L-Threonine [cytoplasm] + 0.000223 Adenosylcobalamin [cytoplasm] + 0.000223 Reduced glutathione [cytoplasm] + 0.000223 Thiamine diphosphate [cytoplasm] + 0.000307 Nickel [cytoplasm] + 0.000658 Manganese [cytoplasm] + 7e-06 Molybdopterin guanine dinucleotide [cytoplasm] + 0.000223 Siroheme [cytoplasm] + 0.209684 L-Serine [cytoplasm] + 0.129799 CTP [cytoplasm] + 0.000279 Acetyl-CoA [cytoplasm] + 0.28742 L-Arginine [cytoplasm] + 0.234232 L-Aspartate [cytoplasm] + 0.001345 Two linked disacharide tripeptide murein units (uncrosslinked, middle of chain) [periplasm] + 0.000223 5-Methyltetrahydrofolate [cytoplasm] + 0.001787 NAD+ [cytoplasm] + 0.008253 Magnesium [cytoplasm] + 0.149336 L-Methionine [cytoplasm] + 0.012379 Ammonium [cytoplasm] + 0.000223 Chorismate [cytoplasm] + 0.000324 Zinc [cytoplasm] + 0.000223 Ubiquinol-8 [cytoplasm] + 0.133993 L-Tyrosine [cytoplasm] + 0.088988 L-Cysteine [cytoplasm] + 0.000223 S-Adenosyl-L-methionine [cytoplasm] + 0.055234 L-Tryptophan [cytoplasm] + 0.333448 L-Lysine [cytoplasm] + 75.5522 ATP [cytoplasm] + 0.000223 5,6,7,8-Tetrahydrofolate [cytoplasm] + 0.024805 DTTP [cytoplasm] + 0.044164 Phosphatidylethanolamine (dihexadecanoyl, n-C16:0) [periplasm] + 0.010599 Phosphatidylglycerol (dihexadecanoyl, n-C16:0) [periplasm] + 0.154187 Glycogen [cytoplasm] + 0.025612 DCTP [cytoplasm] + 0.002944 Cardiolipin (tetrahexadecanoyl, n-C16:0) [periplasm] + 0.00118 Cardiolipin (tetraoctadec-11-enoyl, n-C18:1) [periplasm] + 0.008151 Core oligosaccharide lipid A [extracellular] + 0.017704 Phosphatidylethanolamine (dioctadec-11-enoyl, n-C18:1) [periplasm] + 2.4e-05 Co2+ [cytoplasm] + 0.140101 UTP [cytoplasm] + 0.18569 Potassium [cytoplasm] + 0.006388 Fe2+ [cytoplasm] + 0.024805 DATP [cytoplasm] + 0.000112 NADP+ [cytoplasm] + 0.255712 L-Glutamate [cytoplasm] + 0.006744 Spermidine [cytoplasm] + 0.282306 L-Isoleucine [cytoplasm] + 0.000223 Heme O [cytoplasm] + 0.005381 Two linked disacharide tetrapeptide murein units (uncrosslinked, middle of chain) [periplasm] + 0.255712 L-Glutamine [cytoplasm] + 0.004249 Phosphatidylglycerol (dioctadec-11-enoyl, n-C18:1) [periplasm] + 0.007428 Iron (Fe3+) [cytoplasm] + 7e-06 Molybdopterin cytosine dinucleotide [cytoplasm] + 0.499149 L-Alanine [cytoplasm] + 0.180021 L-Phenylalanine [cytoplasm] + 0.000223 5,10-Methylenetetrahydrofolate [cytoplasm] + 0.000223 2-Demethylmenaquinol 8 [cytoplasm] + 0.000674 Copper [cytoplasm] + 3e-06 Lipoate (protein bound) [cytoplasm] + 5.5e-05 Undecaprenyl diphosphate [cytoplasm] + 70.0288 H2O [cytoplasm] + 0.004952 Calcium [cytoplasm] + 0.595297 Glycine [cytoplasm] + 3.1e-05 Malonyl CoA [cytoplasm] + 0.005448 Two disacharide linked murein units, tetrapeptide corsslinked tetrapeptide (A2pm->D-ala) (middle of chain) [periplasm] + 0.000223 Menaquinol 8 [cytoplasm] + 0.004952 Chloride [cytoplasm] + 0.03435 Phosphatidylethanolamine (dihexadec-9enoyl, n-C16:1) [periplasm] + 0.092056 L-Histidine [cytoplasm] + 2.5e-05 [2Fe-2S] iron-sulfur cluster [cytoplasm] + 0.000223 Riboflavin [cytoplasm] + 0.008244 Phosphatidylglycerol (dihexadec-9-enoyl, n-C16:1) [periplasm] + 0.004126 Sulfate [cytoplasm] + 0.03327 Putrescine [cytoplasm] + 0.209121 GTP [cytoplasm] + 2e-06 Biotin [cytoplasm] + 0.000223 Protoheme [cytoplasm] + 0.000335 NADPH [cytoplasm] + 0.411184 L-Valine [cytoplasm] + 0.214798 L-Proline [cytoplasm] + 7e-06 Molybdate [cytoplasm] + 0.000248 [4Fe-4S] iron-sulfur cluster [cytoplasm] + 4.5e-05 NADH [cytoplasm] + 0.000168 CoA [cytoplasm] + 0.234232 L-Asparagine [cytoplasm] + 0.437778 L-Leucine [cytoplasm] + 0.000223 Enterochelin [cytoplasm] + 0.000673 Three disacharide linked murein units (tetrapeptide crosslinked tetrapeptide (A2pm->D-ala) & tetrapeptide corsslinked tetrapeptide (A2pm->D-ala)) (middle of chain) [periplasm] + 0.025612 DGTP [cytoplasm] + 0.000223 FAD [cytoplasm] + 9.8e-05 Succinyl-CoA [cytoplasm] + 0.00229 Cardiolipin (tetrahexadec-9-enoyl, n-C16:1) [periplasm] → 75.3772 H+ [cytoplasm] + 75.3772 ADP [cytoplasm] + 75.3732 Phosphate [cytoplasm] + 0.749831 Diphosphate [cytoplasm]

12. Aminopeptidase (AMPEP92)
   H2O + Gly Met ⇌ L-Methionine + Glycine  (cytoplasm)

13. Aminopeptidase (AMPEP32)
   H2O + Gly Gln ⇌ L-Glutamine + Glycine  (cytoplasm)

14. Glutaredoxin reductase (GRXR), EC 1.8.4.2
   2 Reduced glutathione + Glutaredoxin (oxidized) → Glutaredoxin (reduced) + Oxidized glutathione  (cytoplasm)
   Genes: G_QEQ26010__46__1

15. DsbD reductase (DSBDR)
   Fused thiol:disulfide interchange protein (oxidized) + Reduced thioredoxin → Fused thiol:disulfide interchange protein (reduced) + Oxidized thioredoxin  (cytoplasm)
   Genes: G_QEQ22539__46__1 and G_QEQ26010__46__1

16. NADH peroxidase (NADHPO), EC 1.11.1.1
   H+ + Hydrogen peroxide + NADH → NAD+ + 2 H2O  (cytoplasm)
   Genes: G_QEQ25104__46__1

17. DsbG:glutathione thiotransferase (DSBGGT)
   Periplasmic disulfide isomerase/thiol-disulphide oxidase (oxidized) + 2 Reduced glutathione → Oxidized glutathione + Periplasmic disulfide isomerase/thiol-disulphide oxidase (reduced)  (periplasm)
   Genes: G_QEQ25329__46__1

18. Pyruvate oximation (PYROXIMA)
   Pyruvate + H+ + Hydroxylamine → H2O + Pyruvic oxime  (periplasm)
   Genes: none (spontaneous)

19. Pyruvic oxime dioxygenase (POD)
   O2 + Pyruvic oxime → Pyruvate + 2 H+ + Nitrite  (periplasm)
   Genes: G_QEQ22856__46__1